Ubiquinone and other terpenoid-quinone biosynthesis in Porphyromonas gingivalis 381
Subsystem of 1403335.5 (emmamglass/Bacterial_Pathogens_GENRE_Database), a genome-scale metabolic model of Porphyromonas gingivalis 381. It holds 17 reactions and 11 genes.
The model file names no subsystems; reactions are grouped by the subsystem or pathway that their identifiers have in BiGG, VMH, KEGG or MetaCyc, so a group may be only a fragment of its pathway.
Identifiers like metz:METMT2_0222 are KEGG genes, often of other species, which seem to stand in for this genome's matching genes.

1. Tyrosine Transaminase (rxn37937_c), EC 2.6.1.1, 2.6.1.5, 2.6.1.57
   L-Tyrosine + 2-Oxoglutarate ⇌ p-hydroxyphenylpyruvate + L-Glutamate  (cytosol)
   Genes: metz:METMT2_0222 or mdv:C5Q96_00430

2. 1,4-dihydroxy-2-naphthoyl-CoA hydrolase (rxn25494_c), EC 3.1.2.28
   1,4-Dihydroxy-2-naphthoyl-CoA + H2O → 1-4-Dihydroxy-2-naphthoate + CoA + H+  (cytosol)
   Genes: pet:PEIBARAKI_6760

3. rxn04673 (rxn04673_c), EC 2.5.1.-
   Phytyl diphosphate + 1-4-Dihydroxy-2-naphthoate → Demethylphylloquinone + CO2 + PPi + 2 H+  (cytosol)
   Genes: pgn:PGN_1273

4. rxn04674 (rxn04674_c), EC 2.1.1.163
   S-Adenosyl-L-methionine + Demethylphylloquinone → S-Adenosyl-homocysteine + H+ + Vitamin K1  (cytosol)
   Genes: pcre:NCTC12858_00265 or pgn:PGN_0975

5. R05614 (rxn32357_c), EC 2.1.1.64
   2-Octaprenyl-3-methyl-5-hydroxy-6-methoxy-1,4-benzoquinone + S-Adenosyl-L-methionine ⇌ Ubiquinone-8 + S-Adenosyl-homocysteine + 3 H+  (cytosol)
   Genes: nmx:NMA510612_0442

6. S-Adenosyl-L-Methionine:3-(All-Trans-Octaprenyl)Benzene-1,2-Diol 2-O-Methyltransferase (rxn03395_c), EC 2.1.1.222
   2-Octaprenyl-6-hydroxyphenol + S-Adenosyl-L-methionine ⇌ 2-Octaprenyl-6-methoxyphenol + S-Adenosyl-homocysteine + H+  (cytosol)
   Genes: nmx:NMA510612_0442

7. S-Adenosyl-L-Methionine:3-Polyprenylcatechol 1-O-Methyltransferase; (rxn33220_c), EC 2.1.1.-, 2.1.1.222
   3-Polyprenylcatechol + S-Adenosyl-L-methionine ⇌ 2-Polyprenyl-6-methoxyphenol + S-Adenosyl-homocysteine + H+  (cytosol)
   Genes: nmx:NMA510612_0442

8. R08781 (rxn15785_c), EC 2.1.1.114, 2.1.1.64
   2-Polyprenyl-3-methyl-5-hydroxy-6-methoxy-1,4-benzoquinone + S-Adenosyl-L-methionine ⇌ S-Adenosyl-homocysteine + Q  (cytosol)
   Genes: nmx:NMA510612_0442

9. R08774 (rxn15783_c), EC 2.1.1.201
   2-Polyprenyl-6-methoxy-1,4-benzoquinone + S-Adenosyl-L-methionine ⇌ 2-Polyprenyl-3-methyl-6-methoxy-1,4-benzoquinone + S-Adenosyl-homocysteine + H+  (cytosol)
   Genes: pcre:NCTC12858_00265 or pgn:PGN_0975

10. S-Adenosyl-L-Methione:Demethylmenaquinone Methyltransferase (rxn06831_c), EC 2.1.1.163
   S-Adenosyl-L-methionine + 2dmmq7 ⇌ S-Adenosyl-homocysteine + H+ + mql7  (cytosol)
   Genes: pcre:NCTC12858_00265 or pgn:PGN_0975

11. S-adenosyl-L-methione:demethylmenaquinol methyltransferase (rxn16584_c), EC 2.1.1.163
   Demethylmenaquinol + S-Adenosyl-L-methionine ⇌ S-Adenosyl-homocysteine + H+ + Menaquinol  (cytosol)
   Genes: pcre:NCTC12858_00265 or pgn:PGN_0975

12. Nadh:Menaquinone Oxidoreductase (rxn11156_c), EC 1.6.5.2
   mql7 + NADH + H+ ⇌ Menaquinol + NAD  (cytosol)
   Genes: dwd:DSCW_49790 or cvi:CV_0290

13. Nadh:Phylloquinone Oxidoreductase (rxn11994_c), EC 1.6.5.2
   Vitamin K1 + AH2 ⇌ Phytonadiol + A  (cytosol)
   Genes: dwd:DSCW_49790 or cvi:CV_0290

14. 4-Hydroxybenzoyl-CoA hydrolase (rxn00965_c), EC 3.1.2.23
   4-Hydroxybenzoyl-CoA + H2O → CoA + H+ + 4-Hydroxybenzoate  (cytosol)
   Genes: ceb:B0D95_01235

15. All-Trans-Octaprenyl-Diphosphate:4-Hydroxybenzoate 3-Octaprenyltransferase (rxn03893_c), EC 2.5.1.-, 2.5.1.39
   4-Hydroxybenzoate + Farnesylfarnesylgeraniol → 3-Octaprenyl-4-hydroxybenzoate + PPi + H+  (cytosol)
   Genes: raf:RAF_ORF0954

16. Polyisopentenylpyrolinate:4-hydroxybenzoate nonaprenyltransferase (rxn11643_c), EC 2.5.1.-, 2.5.1.39
   Polyprenyl diphosphate + 4-Hydroxybenzoate ⇌ 4-Hydroxy-3-polyprenylbenzoate + PPi + H+  (cytosol)
   Genes: raf:RAF_ORF0954

17. rxn03397_c, EC 2.1.1.201
   2-Octaprenyl-6-methoxy-1,4-benzoquinone + S-Adenosyl-L-methionine → 2-Octaprenyl-3-methyl-6-methoxy-1,4-benzoquinone + S-Adenosyl-homocysteine + H+  (cytosol)
   Genes: pcre:NCTC12858_00265 or pgn:PGN_0975